Microbacterium_sp__Leaf347_SEED_model (roschlec/phdproject): Lysine biosynthesis
Organism: Microbacterium sp. Leaf347
9 reactions and 9 genes.
The model file names no subsystems; reactions are grouped by the subsystem or pathway that their identifiers have in BiGG, VMH, KEGG or MetaCyc, so a group may be only a fragment of its pathway.

reaction | equation | compartment | EC | gene rule | PMID
rxn01972_c0: N6-Acetyl-LL-2,6-diaminoheptanedioate amidohydrolase | H2O + N-acetyl-LL-2,6-diaminopimelate <-> Acetate + LL-2,6-Diaminopimelate | cytosol_0 | 3.5.1.47 | fig|1736347.4.peg.2114 | -
rxn01974_c0: LL-2,6-Diaminoheptanedioate 2-epimerase | LL-2,6-Diaminopimelate <-> meso-2,6-Diaminopimelate | cytosol_0 | 5.1.1.7 | fig|1736347.4.peg.1858 | -
rxn02011_c0: UDP N acetylmuramoyl L alanyl D glutamate L meso 2 6 diaminoheptanedioate gamma ligase ADP forming | ATP + meso-2,6-Diaminopimelate + UDP-N-acetylmuramoyl-L-alanyl-D-glutamate -> ADP + Phosphate + H+ + UDP-N-acetylmuramoyl-L-alanyl-D-gamma-glutamyl-meso-2-6-diaminopimelate | cytosol_0 | 6.3.2.13 | fig|1736347.4.peg.1933 | -
rxn03164_c0: UDP N acetylmuramoyl L alanyl D glutamyl meso 2 6 diaminoheptanedioate D alanyl D alanine ligaseADP forming | ATP + Ala-Ala + UDP-N-acetylmuramoyl-L-alanyl-D-gamma-glutamyl-meso-2-6-diaminopimelate -> ADP + Phosphate + H+ + UDP-N-acetylmuramoyl-L-alanyl-D-glutamyl-6-carboxy-L-lysyl-D-alanyl- D-alanine | cytosol_0 | 6.3.2.10, 6.3.2.15 | fig|1736347.4.peg.2746 | -
rxn00313_c0: meso 2 6 diaminoheptanedioate carboxy lyase L lysine forming | H+ + meso-2,6-Diaminopimelate <-> CO2 + L-Lysine | cytosol_0 | 4.1.1.20 | fig|1736347.4.peg.1965 | -
rxn01973_c0: N-Succinyl-LL-2,6-diaminoheptanedioate amidohydrolase | H2O + N-Succinyl-L-2,6-diaminopimelate <-> Succinate + LL-2,6-Diaminopimelate | cytosol_0 | 3.5.1.18 | fig|1736347.4.peg.2568 or fig|1736347.4.peg.48 | -
rxn03012_c0: rxn03012 | L-2-Amino-6-oxopimelate -> H2O + H+ + tetrahydrodipicolinate | cytosol_0 | 3.5.99.- | unknown gene | -
rxn03087_c0: N Succinyl L 2 6 diaminoheptanedioate 2 oxoglutarate amino transferase | 2-Oxoglutarate + N-Succinyl-L-2,6-diaminopimelate <-> L-Glutamate + N-Succinyl-L-2-amino-6-oxopimelate | cytosol_0 | 2.6.1.17 | fig|1736347.4.peg.2563 | -
rxn03031_c0: Succinyl CoA 2 3 4 5 tetrahydropyridine 2 6 dicarboxylate N succinyltransferase | CoA + N-Succinyl-L-2-amino-6-oxopimelate -> H2O + Succinyl-CoA + tetrahydrodipicolinate | cytosol_0 | 2.3.1.117 | fig|1736347.4.peg.2567 or fig|1736347.4.peg.2567 | -